Biopterin metabolism in Homo sapiens
Subsystem of Generic genome-scale metabolic model of Homo sapiens (WalhoutLab/eFPA), a genome-scale metabolic model of Homo sapiens. It holds 27 reactions and 12 genes.

reaction | equation | compartment | EC | gene rule | PMID
HMR_4160 | GTP + H2O => 6-[(1S,2R)-1,2-dihydroxy-3-triphosphooxypropyl]-7,8-dihydropterin + formate + H+ | cytosol | 3.5.4.16 | GCH1 | 10727395
HMR_4163 | 6-[(1S,2R)-1,2-dihydroxy-3-triphosphooxypropyl]-7,8-dihydropterin => 6-pyruvoyltetrahydropterin + triphosphate | cytosol | 4.2.3.12 | PTS | 7493990
HMR_4165 | 6-pyruvoyltetrahydropterin + 2 H+ + 2 NADPH <=> 2 NADP+ + tetrahydrobiopterin | cytosol | 1.1.1.153 | SPR | -
HMR_4523 | dihydrobiopterin + H+ + NADPH <=> NADP+ + tetrahydrobiopterin | cytosol | 1.5.1.34 | QDPR | 7317032
L-Tryptophan, Tetrahydrobiopterin:Oxygen Oxidoreductase (5-Hydroxylating) | O2 + tetrahydrobiopterin + tryptophan => 5-hydroxy-L-tryptophan + dihydrobiopterin + H2O | cytosol | 1.14.16.4 | TPH1 or TPH2 | -
HMR_8740 | 5-methyl-THF + dihydrobiopterin => 5,10-methylene-THF + H+ + tetrahydrobiopterin | cytosol | - | - | -
HMR_4166 | 6-pyruvoyltetrahydropterin + H+ + NADPH => 6-lactoyl-5,6,7,8-tetrahydropterin + NADP+ | cytosol | 1.1.1.153, 1.1.1.220 | SPR | 1883349, 2511841
HMR_4167 | 6-lactoyl-5,6,7,8-tetrahydropterin + H+ + NADPH => NADP+ + tetrahydrobiopterin | cytosol | 1.1.1.153 | SPR | 1883349
2-Amino-4-Hydroxy-6- (Erythro-1, 2, 3-Trihydroxypropyl) Dihydropteridine Triphosphate Phosphohydrolase (Alkaline Optimum) | 6-[(1S,2R)-1,2-dihydroxy-3-triphosphooxypropyl]-7,8-dihydropterin + 3 H2O => dihydroneopterin + 2 H+ + 3 Pi | cytosol | 3.1.3.1 | ALPL or ALPP or ALPG or ALPI | 1730777
HMR_4817 | 2,5-diamino-6-(5-triphosphoryl-3,4-trihydroxy-2-oxopentyl)-amino-4-oxopyrimidine <=> 6-[(1S,2R)-1,2-dihydroxy-3-triphosphooxypropyl]-7,8-dihydropterin + H2O | cytosol | 3.5.4.16 | GCH1 | 10727395
HMR_4833 | 2,5-diaminopyrimidine nucleoside triphosphate + formate + H+ <=> formamidopyrimidine nucleoside triphosphate + H2O | cytosol | 3.5.4.16 | GCH1 | 10727395
HMR_4162 | GTP + H2O => 6-[(1S,2R)-1,2-dihydroxy-3-triphosphooxypropyl]-7,8-dihydropterin + formate + H+ | nucleus | 3.5.4.16 | GCH1 | 10727395
HMR_4818 | 2,5-diamino-6-(5-triphosphoryl-3,4-trihydroxy-2-oxopentyl)-amino-4-oxopyrimidine <=> 6-[(1S,2R)-1,2-dihydroxy-3-triphosphooxypropyl]-7,8-dihydropterin + H2O | nucleus | 3.5.4.16 | GCH1 | 10727395
HMR_8738 | 6-[(1S,2R)-1,2-dihydroxy-3-triphosphooxypropyl]-7,8-dihydropterin => 6-pyruvoyltetrahydropterin + triphosphate | nucleus | 4.2.3.12 | PTS | -
HMR_8739 | 6-pyruvoyltetrahydropterin + 2 H+ + 2 NADPH => 2 NADP+ + tetrahydrobiopterin | nucleus | 1.1.1.153 | SPR | -
HMR_4834 | 2,5-diaminopyrimidine nucleoside triphosphate + formate + H+ <=> formamidopyrimidine nucleoside triphosphate + H2O | nucleus | 3.5.4.16 | GCH1 | 10727395
HMR_4169 | GTP + H2O => formamidopyrimidine nucleoside triphosphate | cytosol | 3.5.4.16 | GCH1 | 10727395
HMR_4170 | GTP + H2O => formamidopyrimidine nucleoside triphosphate | nucleus | 3.5.4.16 | GCH1 | 10727395
HMR_4539 | 4alpha-hydroxytetrahydrobiopterin <=> H2O + O2-4a-cyclic-tetrahydrobiopterin | cytosol | 4.2.1.96 | PCBD2 or PCBD1 | 10727395, 8921004
HMR_4541 | O2-4a-cyclic-tetrahydrobiopterin <=> quinonoid dihydrobiopterin | cytosol | 4.2.1.96 | PCBD2 or PCBD1 | -
HMR_4543 | 4alpha-hydroxytetrahydrobiopterin <=> H2O + quinonoid dihydrobiopterin | cytosol | 4.2.1.96 | PCBD2 or PCBD1 | 1988938, 1355046, 10727395
HMR_4540 | 4alpha-hydroxytetrahydrobiopterin <=> H2O + O2-4a-cyclic-tetrahydrobiopterin | nucleus | 4.2.1.96 | PCBD2 or PCBD1 | 10727395, 8921004
HMR_4542 | O2-4a-cyclic-tetrahydrobiopterin <=> quinonoid dihydrobiopterin | nucleus | 4.2.1.96 | PCBD2 or PCBD1 | 8921004
HMR_4544 | 4alpha-hydroxytetrahydrobiopterin <=> H2O + quinonoid dihydrobiopterin | nucleus | 4.2.1.96 | PCBD2 or PCBD1 | 1988938, 1355046, 10727395
HMR_4835 | 2,5-diamino-6-(5-triphosphoryl-3,4-trihydroxy-2-oxopentyl)-amino-4-oxopyrimidine <=> 2,5-diaminopyrimidine nucleoside triphosphate | cytosol | 3.5.4.16 | GCH1 | 10727395
HMR_4836 | 2,5-diamino-6-(5-triphosphoryl-3,4-trihydroxy-2-oxopentyl)-amino-4-oxopyrimidine <=> 2,5-diaminopyrimidine nucleoside triphosphate | nucleus | 3.5.4.16 | GCH1 | 10727395
HMR_8538 | 4alpha-hydroxytetrahydrobiopterin => dihydrobiopterin + H2O | cytosol | 4.2.1.96 | PCBD2 or PCBD1 | -

Genes: GCH1, PTS, SPR, QDPR, PCBD2, PCBD1, ALPL, ALPP, ALPG, ALPI, TPH1, TPH2